Path2Models BMID000000141147: Inositol phosphate metabolism
Organism: Mycoplasma haemofelis (strain Langford 1)
1 reaction and 1 gene.
The model assigns no subsystems; reactions are grouped by the KEGG pathway of their KEGG reaction, so a group may be only a fragment of its pathway. Arrows are two-way because the pipeline did not curate directions.

reaction | equation | compartment | EC | gene rule | PMID
D-glyceraldehyde-3-phosphate aldose-ketose-isomerase | glycerone phosphate <-> D-glyceraldehyde 3-phosphate | intracellular | 5.3.1.1 | HF1_15220 | -